One subsystem of GCA_013393365.1 (dienerlab/2026_strain_course), a genome-scale metabolic model of an organism or community that the file does not name: 5 reactions and 5 genes.

reaction | equation | compartment | EC | gene rule | PMID
hydrogen-carbonate:L-glutamine amido-ligase (ADP-forming, carbamate-phosphorylating) | H2O + 2 ATP + L-Glutamine + H2CO3 → Phosphate + 2 H+ + 2 ADP + L-Glutamate + Carbamoylphosphate | cytosol | 6.3.5.5 | AP022321_1_1237 and AP022321_1_1238 | -
Carbamoyl-phosphate:L-ornithine carbamoyltransferase | Carbamoylphosphate + Ornithine → Phosphate + H+ + Citrulline | cytosol | 2.1.3.3 | AP022321_1_499 | -
L-Citrulline:L-aspartate ligase (AMP-forming) | ATP + L-Aspartate + Citrulline → PPi + 2 H+ + AMP + L-Argininosuccinate | cytosol | 6.3.4.5 | AP022321_1_1550 | -
2-(Nomega-L-arginino)succinate arginine-lyase (fumarate-forming) | L-Argininosuccinate ⇌ Fumarate + L-Arginine | cytosol | 4.3.2.1 | AP022321_1_1549 | -
rxn07456 | NH3 + 2 ATP + H2CO3 → Phosphate + 2 H+ + 2 ADP + Carbamoylphosphate | cytosol | 6.3.5.5 | AP022321_1_1237 and AP022321_1_1238 | -

Subsystem: L-arginine biosynthesis IV (archaebacteria)